One subsystem of AGORA2 Escherichia coli 75, a genome-scale metabolic model of Escherichia coli 75, version 2.01: 24 reactions and 36 genes.

- Citrate <-> cis-Aconitate + Water in the cytosol. aconitase (half-reaction A, Citrate hydro-lyase) (EC 4.2.1.3), encoded by EC75_RS20015 or (EC75_RS07675 and EC75_RS07675). MetaNetX MNXR443.
- cis-Aconitate + Water <-> Isocitrate in the cytosol. aconitase (half-reaction B, Isocitrate hydro-lyase) (EC 4.2.1.3), encoded by EC75_RS20015 or (EC75_RS07675 and EC75_RS07675). MetaNetX MNXR30609.
- Isocitrate + Nicotinamide adenine dinucleotide -> 2-Oxoglutarate + Carbon dioxide + Nicotinamide adenine dinucleotide - reduced in the cytosol. isocitrate dehydrogenase NAD irreversible, no gene assigned.
- 2-Oxoglutarate + proton + Thiamine diphosphate -> 3-Carboxy-1-hydroxypropyl-ThPP + Carbon dioxide in the cytosol. 2-oxoglutarate dehydrogenase (EC 1.2.4.2), encoded by 752788.3.316_13.peg or 752788.3.3433_12.peg or 752788.3.3434_11.peg. MetaNetX MNXR70375.
- 3-Carboxy-1-hydroxypropyl-ThPP + lipoamide <-> S-Succinyldihydrolipoamide + Thiamine diphosphate in the cytosol. 3-Carboxy-1-hydroxypropyl-ThPP:lipoamide (EC 1.2.4.2), encoded by 752788.3.316_13.peg or 752788.3.3433_12.peg or 752788.3.3434_11.peg. MetaNetX MNXR79613.
- Isocitrate + Nicotinamide adenine dinucleotide phosphate -> 2-Oxoglutarate + Carbon dioxide + Nicotinamide adenine dinucleotide phosphate - reduced in the cytosol. Isocitrate Dehydrogenase (NADP) (EC 1.1.1.42), encoded by 752788.3.3011_7.peg.
- Isocitrate -> glyoxylate + Succinate in the cytosol. Isocitrate lyase (EC 4.1.3.1), encoded by 752788.3.589_41.peg. MetaNetX MNXR31733.
- Flavin adenine dinucleotide oxidized + Succinate -> Flavin adenine dinucleotide reduced + Fumarate in the cytosol. succinate dehydrogenase, no gene assigned.
- Fumarate + Menaquinol 8 -> Menaquinone 8 + Succinate in the cytosol. fumarate reductase (EC 1.3.99.1), encoded by 752788.3.752_26.peg or 752788.3.753_24.peg. MetaNetX MNXR26704.
- Menaquinone 8 + Succinate -> Fumarate + Menaquinol 8 in the cytosol. succinate dehydrogenase (irreversible) (menaquinone8), encoded by 752788.3.3438_33.peg or 752788.3.3439_29.peg.
- 2-Demethylmenaquinol 8 + Fumarate -> 2-Demethylmenaquinone 8 + Succinate in the cytosol. fumarate reductase (EC 1.3.99.1), encoded by 752788.3.752_26.peg or 752788.3.753_24.peg. MetaNetX MNXR69006.
- Ubiquinone-8 + Succinate -> Fumarate + Ubiquinol-8 in the cytosol. succinate dehydrogenase (irreversible) (EC 1.3.5.2), encoded by 752788.3.3438_33.peg or 752788.3.3439_29.peg. MetaNetX MNXR69008.
- Fumarate + Ubiquinol-8 -> Ubiquinone-8 + Succinate in the cytosol. fumarate reductase (EC 1.3.99.1), no gene assigned.
- ATP + Coenzyme A + Succinate <-> ADP + hydrogenphosphate + Succinyl-CoA in the cytosol. succinyl-CoA synthetase (ADP-forming) (EC 6.2.1.5), encoded by 752788.3.3431_20.peg or 752788.3.3432_21.peg. MetaNetX MNXR4958.
- dihydrolipoamide + Succinyl-CoA -> S-Succinyldihydrolipoamide + Coenzyme A in the cytosol. succinyl-CoA:enzyme N6-(dihydrolipoyl)lysine S-succinyltransferase, irreversible, encoded by 752788.3.316_13.peg or 752788.3.3433_12.peg or 752788.3.3434_11.peg.
- Fumarate + Water <-> L-malate in the cytosol. Fumarase (EC 4.2.1.2), encoded by 752788.3.3972_36.peg or 752788.3.3973_34.peg or 752788.3.728_35.peg or 752788.3.738_36.peg. Rhea 12463; KEGG R01082; MetaNetX MNXR99705.
- Flavin adenine dinucleotide oxidized + L-malate -> Flavin adenine dinucleotide reduced + Oxaloacetate in the cytosol. (S)-Malate:FAD oxidoreductase, irreversible, encoded by WP_000758077.1 or EC75_RS15575.
- L-malate + Nicotinamide adenine dinucleotide <-> proton + Nicotinamide adenine dinucleotide - reduced + Oxaloacetate in the cytosol. Malate Dehydrogenase (EC 1.1.1.299, 1.1.1.37), encoded by 752788.3.1668_38.peg. Rhea 21435; KEGG R00342; MetaNetX MNXR101439.
- ITP(3-) + Oxaloacetate -> Carbon dioxide + IDP(3-) + Phosphoenolpyruvate in the cytosol. ITP oxaloacetate carboxy lyase adding ITP phosphoenolpyruvate forming, irreversible, encoded by EC75_RS10130.
- Citrate + Coenzyme A + proton <-> Acetyl-CoA + Water + Oxaloacetate in the cytosol. Oxaloacetate synthase, reversible (EC 2.3.3.1, 2.3.3.3, 4.1.3.7), encoded by 752788.3.3440.peg. MetaNetX MNXR1298.
- ATP + Oxaloacetate -> ADP + Carbon dioxide + Phosphoenolpyruvate in the cytosol. phosphoenolpyruvate carboxykinase (EC 4.1.1.49), encoded by EC75_RS08935.
- L-malate + Nicotinamide adenine dinucleotide -> Carbon dioxide + Nicotinamide adenine dinucleotide - reduced + Pyruvate in the cytosol. malic enzyme (NAD) (EC 1.1.1.38), encoded by EC75_RS02945 or WP_000433476.1. MetaNetX MNXR3470.
- Citrate -> Acetate + Oxaloacetate in the cytosol. Citrate Lyase (EC 4.1.3.6), encoded by EC75_RS04550 or EC75_RS04545 or EC75_RS04555. Rhea 10763; KEGG R00362; MetaNetX MNXR96731.
- Flavin adenine dinucleotide reduced + Ubiquinone-8 <-> Flavin adenine dinucleotide oxidized + Ubiquinol-8 in the cytosol. succinate dehyrdogenase (EC 1.3.99.1), encoded by ((WP_000775540.1 or EC75_RS05045 or EC75_RS17950 or EC75_RS17700) and (EC75_RS05050 or EC75_RS17955)) or EC75_RS05035 or EC75_RS05040. MetaNetX MNXR84240.

Subsystem: Citric acid cycle